Transport reactions in Homo sapiens (part 14 of 21)
Subsystem of blankName (saracardoso/Metabolic_Models), a genome-scale metabolic model of Homo sapiens. It holds 4034 reactions and 586 genes.

2599. MAR08879
   glycocholate [extracellular] + HCO3- [cytosol] → glycocholate [cytosol] + HCO3- [extracellular]
   Genes: SLCO1A2 or SLCO1B3 or SLCO1B1 Closed in the default model.

2600. Bile Acid Intracellular Transport, EC 2.4.1.88
   glycocholate [extracellular] → glycocholate [cytosol] Closed in the default model.

2601. Transport of Guanosine-5'-Diphosphate, EC 2.1.2.10
   GDP [cytosol] → GDP [Golgi apparatus] Closed in the default model.

2602. Secretion of L-Glycerate, EC 1.2.3.5
   (S)-Glycerate [cytosol] → (S)-Glycerate [extracellular]
   Evidence: PMID 9604805

2603. Transport of Trans-Hexadec-2-Enoyl Coenzyme A
   (2E)-hexadecenoyl-CoA [cytosol] ⇌ (2E)-hexadecenoyl-CoA [peroxisome]

2604. H+/K+ Gastric/Non-Gastric P-ATPase And ABC ATPase, EC 3.6.3.10
   ATP [cytosol] + H2O [cytosol] + K+ [extracellular] → ADP [cytosol] + H+ [extracellular] + K+ [cytosol] + Pi [cytosol]
   Genes: ATP4A and ATP4B
   Evidence: PMID 2160952, 7900835 Closed in the default model.

2605. Hydroxymethylglutaryl Coenzyme A Reversible Peroxisomal Transport
   HMG-CoA [cytosol] → HMG-CoA [peroxisome]
   Evidence: PMID 14713247 Closed in the default model.

2606. H Transporter, Endoplasmic Reticulum
   H+ [cytosol] → H+ [endoplasmic reticulum] Closed in the default model.

2607. H Transporter, Peroxisome
   H+ [cytosol] → H+ [peroxisome] Closed in the default model.

2608. Lactose Transport from Golgi to Extracellular (Via Vesicle), EC 1.14.13.9
   lactose [Golgi apparatus] → lactose [extracellular] Closed in the default model.

2609. Transport of Lipoate  via Sodium Symport
   ATP [cytosol] + H2O [cytosol] + lipoic acid [extracellular] + Na+ [extracellular] → ADP [cytosol] + H+ [cytosol] + lipoic acid [cytosol] + Na+ [cytosol] + Pi [cytosol]
   Genes: SLC5A6
   Evidence: PMID 10329687, 10334869, 12646417, 15561972, 9516450

2610. Lysophosphatidylcholine Transport
   2-lysolecithin pool [extracellular] → 2-lysolecithin pool [cytosol]
   Evidence: PMID 9430701 Closed in the default model.

2611. Monoacylglycerol 2 Transport, EC 1.2.1.5
   1-acylglycerol-3P pool [extracellular] ⇌ 1-acylglycerol-3P pool [cytosol]
   Evidence: PMID 10344773

2612. Sodium Transport (Uniport)
   Na+ [extracellular] → Na+ [cytosol]
   Genes: SLC5A1 or SLC5A5 or SLC5A3
   Evidence: PMID 10893432, 11024018, 11034615, 12679487, 12748858, 1372904, 15546855, 2490366, 7537337, 7789985, 8063771, 8559252, 8806637, 9341168 Closed in the default model.

2613. Sodium/Ammonium Proton Antiporter
   Na+ [cytosol] + NH4+ [extracellular] → Na+ [extracellular] + NH4+ [cytosol]
   Genes: SLC9A3 or SLC9A1 or SLC9A2
   Evidence: PMID 10444453, 12845533, 2536298, 2581505, 7631746, 8199403, 8595899 Closed in the default model.

2614. Transport of Ammonium ion via Proton Antiport, EC 2.7.4.6
   H+ [extracellular] + NH4+ [cytosol] → H+ [cytosol] + NH4+ [extracellular]
   Genes: RHAG or RHBG
   Evidence: PMID 10444453, 11024028, 12920597, 1417776, 14966114, 15284342, 8595899 Closed in the default model.

2615. Fatty Acid Intracellular Transport
   octanoyl-CoA [cytosol] ⇌ octanoyl-CoA [peroxisome]

2616. Oxalate Transport Out of Peroxisome, EC 4.1.1.23
   oxalate [peroxisome] → oxalate [cytosol]
   Evidence: PMID 15240345 Closed in the default model.

2617. Phosphatidate Transport, Nuclear
   phosphatidate-LD-TAG pool [cytosol] ⇌ phosphatidate-LD-TAG pool [nucleus]

2618. Phosphatidylcholine Flippase, EC 3.6.3.1
   ATP [cytosol] + H2O [cytosol] + PC-LD pool [mitochondria] → ADP [cytosol] + H+ [cytosol] + PC-LD pool [cytosol] + Pi [cytosol]
   Genes: ATP10A
   Evidence: PMID 10856717, 11353404

2619. MAR00476
   ATP [cytosol] + H2O [cytosol] + PC-LD pool [cytosol] → ADP [cytosol] + H+ [cytosol] + PC-LD pool [extracellular] + Pi [cytosol]
   Genes: ABCB4 or ABCA1
   Evidence: PMID 16858612

2620. MAR00734
   PC-LD pool [cytosol] ⇌ PC-LD pool [Golgi apparatus]

2621. Transport of Phosphatidylcholine
   PC-LD pool [cytosol] → PC-LD pool [extracellular] Closed in the default model.

2622. Phosphatidylcholine Scramblase
   PC-LD pool [cytosol] ⇌ PC-LD pool [nucleus]

2623. Fatty Acid Transport via Diffusion, EC 1.14.99.1
   Phytanate [extracellular] ⇌ Phytanate [cytosol]

2624. Phosphate Transport, Endoplasmic Reticulum
   Pi [endoplasmic reticulum] ⇌ Pi [cytosol]
   Genes: SLC37A4
   Evidence: PMID 11879177

2625. Phosphate Transporter, Peroxisome, EC 2.4.1.198
   Pi [cytosol] ⇌ Pi [peroxisome]

2626. Transport of Pristanal, Peroxisomal
   2(S)-pristanal [peroxisome] ⇌ 2(S)-pristanal [cytosol]

2627. Transport of Pristanic Acid, Peroxisomal, EC 1.13.11.27
   pristanic acid [peroxisome] → pristanic acid [cytosol] Closed in the default model.

2628. Transport (ATP-Dependent) into Extracellular Space
   ATP [cytosol] + H2O [cytosol] + pristanic acid [cytosol] → ADP [cytosol] + H+ [cytosol] + Pi [cytosol] + pristanic acid [extracellular]
   Evidence: PMID 9831619, 5555776, 23104810

2629. Fatty Acid Retinol Efflux
   retinyl-ester [cytosol] → retinyl-ester [extracellular]
   Evidence: PMID 1503811

2630. Fatty Acid Retinol Efflux (9-Cis)
   Fatty Acid 9-Cis-Retinol [cytosol] → Fatty Acid 9-Cis-Retinol [extracellular]
   Evidence: PMID 1503811 Closed in the default model.

2631. Ser/Thr Transport (from Golgi to Lysosome)
   Protein-Linked Serine Or Threonine Residue (O-Glycosylation Site) [Golgi apparatus] → Protein-Linked Serine Or Threonine Residue (O-Glycosylation Site) [lysosome]
   Evidence: PMID 10811962, 11161786 Closed in the default model.

2632. Bile Acid Intracellular Transport, EC 3.2.1.26
   taurocholate [peroxisome] → taurocholate [cytosol] Closed in the default model.

2633. Bile Acid Intracellular Transport
   taurochenodeoxycholate [peroxisome] → taurochenodeoxycholate [cytosol] Closed in the default model.

2634. Thiamine Diphosphate Transport in via Anion Antiport, Mitochondria
   2 H2O [mitochondria] + thiamin-PP [cytosol] → 2 H2O [cytosol] + thiamin-PP [mitochondria]
   Evidence: PMID 12014993

2635. Thiamine Triphosphate Transport in via Anion Antiport
   3 H2O [extracellular] + thiamin-PPP [cytosol] → 3 H2O [cytosol] + thiamin-PPP [extracellular]
   Genes: SLC19A1
   Evidence: PMID 10542220, 14770311 Closed in the default model.

2636. Fatty Acid Intracellular Transport
   (5Z,8Z,11Z,14Z,17Z)-eicosapentaenoyl-CoA [cytosol] → (5Z,8Z,11Z,14Z,17Z)-eicosapentaenoyl-CoA [peroxisome] Closed in the default model.

2637. 27 Hydroxy Cholesterol Transport
   26-hydroxycholesterol [endoplasmic reticulum] → 26-hydroxycholesterol [mitochondria] Closed in the default model.

2638. Transport of 26-Hydroxycholesterol, Intracellular
   26-hydroxycholesterol [mitochondria] → 26-hydroxycholesterol [cytosol] Closed in the default model.

2639. Transport of 26-Hydroxycholesterol, Extracellular Space, within Lipoproteins
   26-hydroxycholesterol [cytosol] → 26-hydroxycholesterol [extracellular]
   Evidence: PMID 10998465

2640. 24 Trihydroxy Cholesterol Transport, EC 6.2.1.7
   cholest-5-ene-3beta,7alpha,24(S)-triol [endoplasmic reticulum] → cholest-5-ene-3beta,7alpha,24(S)-triol [cytosol] Closed in the default model.

2641. 24 Trihydroxy Cholesterol Transport, EC 6.2.1.7
   cholest-5-ene-3beta,7alpha,24(S)-triol [cytosol] → cholest-5-ene-3beta,7alpha,24(S)-triol [extracellular] Closed in the default model.

2642. 25 Trihydroxy Cholesterol Transport, EC 6.2.1.7
   cholest-5-ene-3beta,7alpha,25-triol [endoplasmic reticulum] → cholest-5-ene-3beta,7alpha,25-triol [cytosol] Closed in the default model.

2643. 25 Trihydroxy Cholesterol Transport, EC 6.2.1.7
   cholest-5-ene-3beta,7alpha,25-triol [cytosol] → cholest-5-ene-3beta,7alpha,25-triol [extracellular] Closed in the default model.

2644. 27 Trihydroxy Cholesterol Transport
   cholest-5-ene-3beta,7alpha,27-triol [endoplasmic reticulum] → cholest-5-ene-3beta,7alpha,27-triol [cytosol] Closed in the default model.

2645. 27 Trihydroxy Cholesterol Transport
   cholest-5-ene-3beta,7alpha,27-triol [cytosol] → cholest-5-ene-3beta,7alpha,27-triol [extracellular] Closed in the default model.

2646. Transport Reaction
   arachidonate [lysosome] → arachidonate [endoplasmic reticulum]
   Evidence: PMID 11023036, 12739169, 12856180, 12883891, 1554704, 18021224, 4553030, 793184, 8725559, 8781017 Closed in the default model.

2647. Transport Reaction
   palmitate [lysosome] → palmitate [endoplasmic reticulum]
   Evidence: PMID 11023036, 12739169, 12856180, 12883891, 1554704, 18021224, 4553030, 793184, 8725559, 8781017 Closed in the default model.

2648. Solute Carrier Family 27 (Fatty Acid Transporter), Member 5 Tcdb:4.C.1.1.5 Tcdb:4.C.1.1.8
   stearidonic acid [lysosome] → stearidonic acid [endoplasmic reticulum]
   Genes: SLC27A5
   Evidence: PMID 11023036, 12739169, 12856180, 12883891, 1554704, 18021224, 4553030, 793184, 8725559, 8781017 Closed in the default model.

2649. Vesicular Transport
   linoleate [lysosome] → linoleate [endoplasmic reticulum]
   Evidence: PMID 11023036, 12739169, 12856180, 12883891, 1554704, 18021224, 4553030, 793184, 8725559, 8781017 Closed in the default model.

2650. Postulated Transport Reaction
   choloyl-CoA [endoplasmic reticulum] ⇌ choloyl-CoA [cytosol]
   Evidence: PMID 10884298, 6469982

2651. MAR01656
   choloyl-CoA [cytosol] → choloyl-CoA [peroxisome]
   Evidence: PMID 10884298, 6469982 Closed in the default model.

2652. MAR07758
   choloyl-CoA [cytosol] + H+ [inner mitochondria] → choloyl-CoA [mitochondria] + H+ [mitochondria]
   Genes: DBI

2653. Postulated Transport Reaction
   25(R)DHCA-CoA [endoplasmic reticulum] + ATP [endoplasmic reticulum] + H2O [endoplasmic reticulum] → 25(R)DHCA-CoA [peroxisome] + ADP [endoplasmic reticulum] + H+ [endoplasmic reticulum] + Pi [endoplasmic reticulum]
   Evidence: PMID 12543708, 17034878 Closed in the default model.

2654. Vesicular Transport
   ATP [peroxisome] + H2O [peroxisome] + taurocholate [peroxisome] → ADP [peroxisome] + H+ [peroxisome] + Pi [peroxisome] + taurocholate [extracellular]
   Evidence: PMID 12663868, 14716480, 15209530, 15297262, 1599411, 17416343, 9068608 Closed in the default model.

2655. Vesicular Transport
   ATP [peroxisome] + H2O [peroxisome] + taurochenodeoxycholate [peroxisome] → ADP [peroxisome] + H+ [peroxisome] + Pi [peroxisome] + taurochenodeoxycholate [extracellular]
   Evidence: PMID 15297262, 17416343 Closed in the default model.

2656. Vesicular Transport, EC 3.1.1.13
   gamma-linolenate [lysosome] → gamma-linolenate [endoplasmic reticulum]
   Evidence: PMID 11023036, 12739169, 12856180, 12883891, 1554704, 18021224, 4553030, 793184, 8725559, 8781017 Closed in the default model.

2657. Vesicular Transport, EC 3.1.1.13
   oleate [lysosome] → oleate [endoplasmic reticulum]
   Evidence: PMID 11023036, 12739169, 12856180, 12883891, 1554704, 18021224, 4553030, 793184, 8725559, 8781017 Closed in the default model.

2658. Vesicular Transport, EC 3.1.1.13
   palmitolate [lysosome] → palmitolate [endoplasmic reticulum]
   Evidence: PMID 11023036, 12739169, 12856180, 12883891, 1554704, 18021224, 4553030, 793184, 8725559, 8781017 Closed in the default model.

2659. Vesicular Transport
   linolenate [lysosome] → linolenate [endoplasmic reticulum]
   Evidence: PMID 11023036, 12739169, 12856180, 12883891, 1554704, 18021224, 4553030, 793184, 8725559, 8781017 Closed in the default model.

2660. Vesicular Transport
   dihomo-gamma-linolenate [lysosome] → dihomo-gamma-linolenate [endoplasmic reticulum]
   Evidence: PMID 11023036, 12739169, 12856180, 12883891, 1554704, 18021224, 4553030, 793184, 8725559, 8781017 Closed in the default model.

2661. Free Diffusion, EC 4.2.1.1
   formaldehyde [extracellular] ⇌ formaldehyde [cytosol]
   Evidence: PMID 10938543, 11493685, 12713833, 12747791, 14640555, 17259996, 17504134, 17826101, 7011879, 7672338

2662. MAR08532
   formaldehyde [cytosol] → formaldehyde [mitochondria] Closed in the default model.

2663. MAR03867
   formaldehyde [cytosol] ⇌ formaldehyde [peroxisome]

2664. MAR08531
   formaldehyde [cytosol] → formaldehyde [lysosome] Closed in the default model.

2665. Facilitated Diffusion, EC 4.2.1.1
   Pi [cytosol] → Pi [extracellular]
   Evidence: PMID 10938543, 11493685, 12713833, 12747791, 14640555, 17259996, 17504134, 17826101, 7011879, 7672338 Closed in the default model.

2666. Postulated Transport Reaction, EC 2.3.1.86
   palmitoleoyl-CoA [cytosol] ⇌ palmitoleoyl-CoA [mitochondria]

2667. Utilized Transport
   gamma-linolenoyl-CoA [cytosol] → gamma-linolenoyl-CoA [endoplasmic reticulum]
   Evidence: PMID 10049700, 10574970, 11389679, 11557028, 11564694, 12824232, 12930836, 14574404, 16288981, 911815 Closed in the default model.

2668. Utilized Transport
   dihomo-gamma-linolenoyl-CoA [cytosol] ⇌ dihomo-gamma-linolenoyl-CoA [endoplasmic reticulum]
   Evidence: PMID 10049700, 10574970, 11389679, 11557028, 11564694, 12824232, 12930836, 14574404, 16288981, 911815

2669. Phosphate Transport In/Out via Na+ Symporter
   1.5 Na+ [extracellular] + Pi [extracellular] ⇌ 1.5 Na+ [cytosol] + Pi [cytosol]
   Genes: SLC20A1 or SLC20A2
   Evidence: PMID 12759754

2670. Transport of Acetylcarnitine from Peroxisomes to Cytosol
   O-acetylcarnitine [peroxisome] ⇌ O-acetylcarnitine [cytosol]
   Genes: SLC25A20
   Evidence: PMID 11257506

2671. O-Acetylcarnintine Transport into Mitochondria via Diffusion, EC 3.1.3.2
   O-acetylcarnitine [cytosol] ⇌ O-acetylcarnitine [mitochondria]
   Genes: SLC25A20
   Evidence: PMID 14598172, 977593

2672. Transport of O-Acetylcarnitine
   Na+ [cytosol] + O-acetylcarnitine [cytosol] → Na+ [extracellular] + O-acetylcarnitine [extracellular]
   Genes: SLC22A5 Closed in the default model.

2673. Transport of Acetyl Carnitine
   O-acetylcarnitine [extracellular] ⇌ O-acetylcarnitine [cytosol]

2674. Transport of Dimethylnonanoylcarnitine from Peroxisomes to Cytosol
   4,8-dimethylnonanoylcarnitine [peroxisome] ⇌ 4,8-dimethylnonanoylcarnitine [cytosol]
   Genes: SLC25A20

2675. Transport of Docosapentenoylcoa into Peroxisomes.
   (4Z,7Z,10Z,13Z,16Z)-docosapentaenoyl-CoA [cytosol] + ATP [cytosol] + H2O [cytosol] → (4Z,7Z,10Z,13Z,16Z)-docosapentaenoyl-CoA [peroxisome] + ADP [cytosol] + H+ [cytosol] + Pi [cytosol]
   Genes: ABCD1 and ABCD2
   Evidence: PMID 18854420 Closed in the default model.

2676. Transport of 13-Docosenoylcoa into Peroxisomes
   ATP [cytosol] + H2O [cytosol] + 13-Docosenoyl Coenzyme A [cytosol] → ADP [cytosol] + H+ [cytosol] + Pi [cytosol] + 13-Docosenoyl Coenzyme A [peroxisome]
   Genes: ABCD1 and ABCD2
   Evidence: PMID 18854420 Closed in the default model.

2677. Transport of Behenoylcoa into Peroxisomes
   ATP [cytosol] + docosanoyl-CoA [cytosol] + H2O [cytosol] → ADP [cytosol] + docosanoyl-CoA [peroxisome] + H+ [cytosol] + Pi [cytosol]
   Genes: ABCD1 and ABCD2
   Evidence: PMID 18854420 Closed in the default model.

2678. Transport of Nervonylcoa into Peroxisomes
   (15Z)-tetracosenoyl-CoA [cytosol] + ATP [cytosol] + H2O [cytosol] → (15Z)-tetracosenoyl-CoA [peroxisome] + ADP [cytosol] + H+ [cytosol] + Pi [cytosol]
   Genes: ABCD1 and ABCD2
   Evidence: PMID 18854420 Closed in the default model.

2679. Transport of Phytanoylcoa from Cytosol to Peroxisomes.
   ATP [cytosol] + H2O [cytosol] + phytanoyl-CoA [cytosol] → ADP [cytosol] + H+ [cytosol] + phytanoyl-CoA [peroxisome] + Pi [cytosol]
   Genes: ABCD3
   Evidence: PMID 11356164 Closed in the default model.

2680. Transport of Stearidonylcoa into Peroxisomes.
   (6Z,9Z,12Z,15Z)-octadecatetraenoyl-CoA [cytosol] + ATP [cytosol] + H2O [cytosol] → ADP [cytosol] + H+ [cytosol] + Pi [cytosol] + (6Z,9Z,12Z,15Z)-octadecatetraenoyl-CoA [peroxisome]
   Genes: ABCD1 Closed in the default model.

2681. Transport of Alanylalanine by the Apical Pept1 Amino Acid Transporters
   H+ [extracellular] + D-alanyl-D-alanine [extracellular] → H+ [cytosol] + D-alanyl-D-alanine [cytosol]
   Genes: SLC15A1
   Evidence: PMID 7858848, 14965252, 14977407, 10330047 Closed in the default model.

2682. Transport of L-Carnosine by the Apical Pept1 Amino Acid Transporters
   H+ [extracellular] + carnosine [extracellular] → carnosine [cytosol] + H+ [cytosol]
   Genes: SLC15A1
   Evidence: PMID 7858848, 14965252, 14977407, 10330047 Closed in the default model.

2683. Transport of Carnosine
   carnosine [extracellular] ⇌ carnosine [cytosol]

2684. Transport of Glycyl-Glycine by the Apical Pept1 Amino Acid Transporters
   Glycyl-Glycine [extracellular] → Glycyl-Glycine [cytosol]
   Genes: SLC15A1
   Evidence: PMID 7858848, 14965252, 14977407, 10330047 Closed in the default model.

2685. Hydrolysis of Glycylycine for Uptake
   H2O + Glycyl-Glycine → 2 glycine  (cytosol)
   Genes: CNDP2 or CNDP1
   Evidence: PMID 6993048, 4652039, 4919261, 20178671, 12473676 Closed in the default model.

2686. Transport of Glycylphenylalanine by the Apical Pept1 Amino Acid Transporters
   H+ [extracellular] + Glycyl-Phenylalanine [extracellular] → H+ [cytosol] + Glycyl-Phenylalanine [cytosol]
   Genes: SLC15A1
   Evidence: PMID 7858848, 14965252, 14977407, 10330047 Closed in the default model.

2687. Transport of Glycylsarcosine by the Apical Pept1 Amino Acid Transporters
   H+ [extracellular] + Glycylsarcosine [extracellular] → H+ [cytosol] + Glycylsarcosine [cytosol]
   Genes: SLC15A1
   Evidence: PMID 7858848, 14965252, 14977407, 10330047

2688. Transport of L-Histidine by Hpt3 Or Hpt4 Peptide Transporters
   H+ [lysosome] + histidine [lysosome] → H+ [cytosol] + histidine [cytosol]
   Genes: SLC15A3 or SLC15A4
   Evidence: PMID 16289537, 12905028, 17681807

2689. Transport of Leucylglycine by the Apical Pept1 Amino Acid Transporters
   H+ [extracellular] + Leucyl-Glycine [extracellular] → H+ [cytosol] + Leucyl-Glycine [cytosol]
   Genes: SLC15A1
   Evidence: PMID 7858848, 14965252, 14977407, 10330047 Closed in the default model.

2690. Hydrolysis of Leucylglycine
   H2O + Leucyl-Glycine → glycine + leucine  (cytosol) Closed in the default model.

2691. Efflux of Alpha-Tocopherol into the Lyphatics in Chylomicrons
   alpha-tocopherol [cytosol] + ATP [cytosol] + H2O [cytosol] → ADP [cytosol] + alpha-tocopherol [extracellular] + H+ [cytosol] + Pi [cytosol]
   Genes: ABCA1
   Evidence: PMID 15213020, 17320165 Closed in the default model.

2692. Transport of 3Aib_D into Mitochondria
   D-3-amino-isobutanoate [cytosol] → D-3-amino-isobutanoate [mitochondria] Closed in the default model.

2693. Diffusion of S-Adenosyl-L-Homocysteine
   SAH [mitochondria] ⇌ SAH [cytosol]
   Evidence: PMID 8283303

2694. Transport of Q10
   ubiquinone [extracellular] ⇌ ubiquinone [cytosol]

2695. Transport of dATP into Mitochondria
   dATP [cytosol] → dATP [mitochondria]
   Evidence: PMID 16816105, 17403938 Closed in the default model.

2696. Transport of dCTP into Mitochondria
   dCTP [cytosol] → dCTP [mitochondria]
   Evidence: PMID 16816105, 17403938 Closed in the default model.

2697. Transport of dGTP into Mitochondria
   dGTP [cytosol] → dGTP [mitochondria]
   Evidence: PMID 16816105, 17403938 Closed in the default model.

2698. Transport of Dihydroxyacetone Phosphate into Cytosol
   DHAP [mitochondria] → DHAP [cytosol] Closed in the default model.

2699. MAR04393
   DHAP [cytosol] → DHAP [peroxisome]
   Evidence: PMID 17045662 Closed in the default model.

2700. Transport of dTTP into Mitochondria
   dTTP [cytosol] → dTTP [mitochondria]
   Evidence: PMID 16816105, 17403938 Closed in the default model.

2701. Acid Phosphatase (FMN), Extracellular
   H2O + FMN → Pi + riboflavin  (extracellular)
   Genes: ACP1 or ALPI Closed in the default model.

2702. MAR06505
   riboflavin [cytosol] ⇌ riboflavin [extracellular]

2703. MAR08730
   ATP [cytosol] + H2O [cytosol] + riboflavin [extracellular] → ADP [cytosol] + H+ [cytosol] + Pi [cytosol] + riboflavin [cytosol]
   Genes: SLC52A3 Closed in the default model.

2704. Secretion of Riboflavin
   ATP [cytosol] + H2O [cytosol] + riboflavin [cytosol] → ADP [cytosol] + H+ [cytosol] + Pi [cytosol] + riboflavin [extracellular]
   Genes: SLC52A1 or SLC52A2
   Evidence: PMID 21854757, 20463145 Closed in the default model.

2705. K Transport
   H+ [cytosol] + K+ [extracellular] → H+ [extracellular] + K+ [cytosol] Closed in the default model.

2706. Transport Reaction for Malate
   malate [peroxisome] → malate [cytosol]
   Evidence: PMID 17173541 Closed in the default model.

2707. Transport of NAD into Mitochondria
   NAD+ [cytosol] → NAD+ [mitochondria] Closed in the default model.

2708. (R)-Pantetheine Amidohydrolase
   H2O + pantetheine → pantothenate + cysteamine  (extracellular) Closed in the default model.

2709. Cysteamine:Oxygen Oxidoreductase, Extracellular
   O2 + cysteamine → H+ + hypotaurine  (extracellular) Closed in the default model.

2710. MAR04721
   Na+ [extracellular] + pantothenate [extracellular] → Na+ [cytosol] + pantothenate [cytosol]
   Genes: SLC5A6
   Evidence: PMID 10334869, 12603856, 17024033, 9516450

2711. Release of Pantothenate
   pantothenate [cytosol] → pantothenate [extracellular]
   Evidence: PMID 21749321

2712. MAR08930
   ATP [cytosol] + H2O [cytosol] + 2 Na+ [extracellular] + pantothenate [extracellular] → ADP [cytosol] + H+ [cytosol] + 2 Na+ [cytosol] + pantothenate [cytosol] + Pi [cytosol]
   Genes: SLC5A6

2713. MAR09607
   2 Na+ [extracellular] + pantothenate [extracellular] → 2 Na+ [cytosol] + pantothenate [cytosol]
   Genes: SLC5A6

2714. Pantothenate Sodium Symporter Ii
   ATP [cytosol] + H2O [cytosol] + Na+ [extracellular] + pantothenate [extracellular] → ADP [cytosol] + H+ [cytosol] + Na+ [cytosol] + pantothenate [cytosol] + Pi [cytosol]
   Genes: SLC5A6
   Evidence: PMID 10329687, 10334869, 12646417, 15561972, 9516450

2715. Transport of (R)-Pantothenate
   pantothenate [extracellular] → pantothenate [cytosol] Closed in the default model.

2716. Diphopshate Transporter, Mitochondrial
   PPi [cytosol] → PPi [mitochondria] Closed in the default model.

2717. Phosphopantetheine Adenylyltransferase, Extracellular
   ATP + H+ + phosphopantetheine → PPi + dephospho-CoA  (extracellular) Closed in the default model.

2718. Transport of Ubiquinol into Lymph
   ubiquinol [cytosol] ⇌ ubiquinol [extracellular]
   Evidence: PMID 17482886

2719. Secretion of Sulfocysteine into Extracellular Space
   S-Sulfo-L-Cysteine [cytosol] → S-Sulfo-L-Cysteine [extracellular]
   Evidence: PMID 2621485 Closed in the default model.

2720. Transport of Ubiquinol into Cytosol
   ubiquinol [mitochondria] ⇌ ubiquinol [cytosol]

2721. Transport of Ubiquinone into Mitochondria
   ubiquinone [cytosol] ⇌ ubiquinone [mitochondria]

2722. Transport of 3- (4-Hydroxyphenyl)Pyruvate
   4-hydroxyphenylpyruvate [extracellular] ⇌ 4-hydroxyphenylpyruvate [cytosol]

2723. MAR06781
   4-hydroxyphenylpyruvate [cytosol] + H+ [cytosol] → 4-hydroxyphenylpyruvate [mitochondria] + H+ [mitochondria] Closed in the default model.

2724. Transport of 3-Methyl-2-Oxobutanoate
   3-methyl-2-oxobutyrate [extracellular] ⇌ 3-methyl-2-oxobutyrate [cytosol]

2725. MAR03746
   3-methyl-2-oxobutyrate [cytosol] → 3-methyl-2-oxobutyrate [mitochondria] Closed in the default model.

2726. 3-Methyl-2-Oxobutanoate Mitochondrial Transport via Proton Symport
   3-methyl-2-oxobutyrate [cytosol] + H+ [cytosol] → 3-methyl-2-oxobutyrate [mitochondria] + H+ [mitochondria]
   Evidence: PMID 8428987

2727. Transport of 3-Methyl-2-Oxopentanoate
   2-oxo-3-methylvalerate [extracellular] ⇌ 2-oxo-3-methylvalerate [cytosol]

2728. MAR08093
   2-oxo-3-methylvalerate [cytosol] + H+ [cytosol] → 2-oxo-3-methylvalerate [mitochondria] + H+ [mitochondria]

2729. Transport of 4-Methyl-2-Oxopentanoate
   4-methyl-2-oxopentanoate [extracellular] ⇌ 4-methyl-2-oxopentanoate [cytosol]

2730. MAR08099
   4-methyl-2-oxopentanoate [cytosol] + H+ [cytosol] → 4-methyl-2-oxopentanoate [mitochondria] + H+ [mitochondria]

2731. Transport of 5-S-Methyl-5-Thioadenosine
   5-methylthioadenosine [extracellular] → 5-methylthioadenosine [cytosol] Closed in the default model.

2732. Transport of 5-Oxoprolinate
   2 Na+ [extracellular] + 5-oxoproline [extracellular] ⇌ 5-oxoproline [cytosol] + 2 Na+ [cytosol]

2733. Transport of S-Adenosyl-L-Homocysteine
   SAH [extracellular] → SAH [cytosol] Closed in the default model.

2734. Transport of 5-Amino-1- (5-Phospho-D-Ribosyl)Imidazole-4-Carboxamide, EC 1.1.1.44
   AICAR [extracellular] → AICAR [cytosol] Closed in the default model.

2735. Transport of Anthranilate
   anthranilate [extracellular] ⇌ anthranilate [cytosol]

2736. Transport of N-Carbamoyl-L-Aspartate
   N-carbamoyl-L-aspartate [extracellular] → N-carbamoyl-L-aspartate [cytosol] Closed in the default model.

2737. Transport of Glyceraldehyde
   Na+ [extracellular] + glyceraldehyde [extracellular] ⇌ glyceraldehyde [cytosol] + Na+ [cytosol]

2738. Transport of L-Kynurenine
   kynurenine [extracellular] → kynurenine [cytosol]
   Genes: SLC43A1 or SLC43A2 Closed in the default model.

2739. Transport of 3-Ureidopropionate
   H+ [extracellular] + 3-ureidopropionate [extracellular] → 3-ureidopropionate [cytosol] + H+ [cytosol] Closed in the default model.

2740. Transport of 3-Ureidopropionate
   3-ureidopropionate [extracellular] → 3-ureidopropionate [cytosol] Closed in the default model.

2741. Transport of 3-Hydroxyanthranilate
   3-hydroxyanthranilate [extracellular] ⇌ 3-hydroxyanthranilate [cytosol]

2742. Transport of 2-Phospho-D-Glycerate
   2-phospho-D-glycerate [extracellular] ⇌ 2-phospho-D-glycerate [cytosol]

2743. Transport of Choline Phosphate
   phosphocholine [extracellular] ⇌ phosphocholine [cytosol]

2744. MAR08244
   phosphocholine [cytosol] → phosphocholine [lysosome] Closed in the default model.

2745. MAR08243
   phosphocholine [cytosol] ⇌ phosphocholine [Golgi apparatus]

2746. Choline Phosphate Intracellular Transport
   phosphocholine [cytosol] ⇌ phosphocholine [nucleus]

2747. Transport of Cystine
   L-cystathionine [extracellular] ⇌ L-cystathionine [cytosol]

2748. Transport of dCMP
   dCMP [extracellular] ⇌ dCMP [cytosol]

2749. Transport of Dihydroxyacetone Phosphate
   DHAP [extracellular] → DHAP [cytosol] Closed in the default model.

2750. Transport of Dimethylglycine
   dimethylglycine [extracellular] ⇌ dimethylglycine [cytosol]

2751. MAR08438
   dimethylglycine [cytosol] → dimethylglycine [mitochondria] Closed in the default model.

2752. Transport of Fumarate
   fumarate [extracellular] ⇌ fumarate [cytosol]

2753. MAR03971
   fumarate [cytosol] + Pi [mitochondria] → fumarate [mitochondria] + Pi [cytosol]
   Genes: SLC25A10 Closed in the default model.

2754. MAR06521
   fumarate [cytosol] + thiosulfate [mitochondria] → fumarate [mitochondria] + thiosulfate [cytosol]
   Genes: SLC25A10 Closed in the default model.

2755. MAR08741
   fumarate [cytosol] + sulfite [mitochondria] → fumarate [mitochondria] + sulfite [cytosol]
   Genes: SLC25A10 Closed in the default model.

2756. MAR08742
   fumarate [cytosol] + sulfate [mitochondria] → fumarate [mitochondria] + sulfate [cytosol]
   Genes: SLC25A10 Closed in the default model.

2757. Transport of Glycerophosphocholine
   sn-glycerol-3-PC [extracellular] ⇌ sn-glycerol-3-PC [cytosol]

2758. Transport of D-Glucuronate
   glucuronate [extracellular] ⇌ glucuronate [cytosol]

2759. MAR08887
   glucuronate [cytosol] + H+ [cytosol] ⇌ glucuronate [lysosome] + H+ [lysosome]
   Genes: SLC17A5

2760. MAR08886
   glucuronate [cytosol] → glucuronate [endoplasmic reticulum] Closed in the default model.

2761. Transport of Xanthine
   xanthine [extracellular] ⇌ xanthine [cytosol]

2762. MAR04647
   xanthine [cytosol] → xanthine [peroxisome] Closed in the default model.

2763. Transport of XMP
   xanthosine-5-phosphate [extracellular] → xanthosine-5-phosphate [cytosol] Closed in the default model.

2764. Transport of Xanthosine
   xanthosine [extracellular] ⇌ xanthosine [cytosol]

2765. Transport of 3-Phospho-D-Glycerate
   3-phospho-D-glycerate [extracellular] ⇌ 3-phospho-D-glycerate [cytosol]

2766. MAR04367
   3-phospho-D-glycerate [cytosol] ⇌ 3-phospho-D-glycerate [mitochondria]
   Evidence: PMID 4358819

2767. Transport of UDP-Glucuronate
   UDP-glucuronate [extracellular] ⇌ UDP-glucuronate [cytosol]

2768. MAR07568, EC 2.4.1.212
   UDP-glucuronate [cytosol] + UDP-N-acetylglucosamine [cytosol] → 2 H+ [cytosol] + hyaluronan biosynthesis, precursor 1 [extracellular] + 2 UDP [cytosol]
   Genes: HAS3 or HAS1 or HAS2 Closed in the default model.

2769. MAR07569, EC 2.4.1.212
   hyaluronan biosynthesis, precursor 1 [extracellular] + UDP-glucuronate [cytosol] + UDP-N-acetylglucosamine [cytosol] → 2 H+ [cytosol] + hyaluronate [extracellular] + 2 UDP [cytosol]
   Genes: HAS3 or HAS1 or HAS2 Closed in the default model.

2770. MAR07570
   hyaluronate [extracellular] → hyaluronate [lysosome]

2771. MAR04123
   UDP-glucuronate [cytosol] → UDP-glucuronate [endoplasmic reticulum]
   Evidence: PMID 16611737, 18307097 Closed in the default model.

2772. Transport of IMP
   IMP [extracellular] ⇌ IMP [cytosol]

2773. Transport of Glycerophosphoric Acid
   sn-glycerol-3-phosphate [extracellular] ⇌ sn-glycerol-3-phosphate [cytosol]

2774. MAR06389
   Pi [mitochondria] + sn-glycerol-3-phosphate [cytosol] → Pi [cytosol] + sn-glycerol-3-phosphate [mitochondria]
   Genes: SLC37A1
   Evidence: PMID 12811562

2775. MAR08891
   sn-glycerol-3-phosphate [cytosol] → sn-glycerol-3-phosphate [mitochondria] Closed in the default model.

2776. MAR05414
   sn-glycerol-3-phosphate [cytosol] → sn-glycerol-3-phosphate [peroxisome]
   Evidence: PMID 17045662 Closed in the default model.

2777. Formation of Glycerol-3-Phosphate, EC 3.1.1.4
   Glycerol 2-Phosphate ⇌ sn-glycerol-3-phosphate  (cytosol)
   Evidence: PMID 182119, 3829393

2778. Transport of Nicotinate D-Ribonucleotide
   nicotinate ribonucleotide [extracellular] → nicotinate ribonucleotide [cytosol] Closed in the default model.

2779. MAR04275
   nicotinate ribonucleotide [cytosol] ⇌ nicotinate ribonucleotide [nucleus]

2780. Transport of Orotidylic Acid
   orotidine-5-phosphate [extracellular] → orotidine-5-phosphate [cytosol] Closed in the default model.

2781. Heme Transport by ABCg2
   ATP [cytosol] + H2O [cytosol] + heme [cytosol] → ADP [cytosol] + H+ [cytosol] + heme [extracellular] + Pi [cytosol]
   Genes: ABCG2 Closed in the default model.

2782. Transport of L-Arginosuccinic Acid
   argininosuccinate [cytosol] → argininosuccinate [extracellular]

2783. Transport of Azelaic Acid (C08261, Azelate), Extracellular
   azelaic acid [cytosol] ⇌ azelaic acid [extracellular]

2784. Secretion of 3-Methyl-Thio-Propionate, EC 3.1.1.3
   3-Methyl-Thio-Propionate [cytosol] → 3-Methyl-Thio-Propionate [extracellular]
   Evidence: PMID 3899101, 3085650, 1770796, 3689352 Closed in the default model.

2785. Transport of Phenyl Lactate, EC 3.1.1.4
   H+ [cytosol] + Phenyllactate [cytosol] → H+ [extracellular] + Phenyllactate [extracellular] Closed in the default model.

2786. Transport of 21-Hydroxypregnenolone, Active Transport, EC 3.1.1.4
   21-hydroxypregnenolone [cytosol] + ATP [cytosol] + H2O [cytosol] → ADP [cytosol] + H+ [cytosol] + Pi [cytosol] + 21-hydroxypregnenolone [extracellular] Closed in the default model.

2787. Transport of 21-Hydroxypregnenolone, Diffusion, EC 3.1.1.4
   21-hydroxypregnenolone [cytosol] ⇌ 21-hydroxypregnenolone [extracellular]

2788. Transport of 3- (4-Hydroxyphenyl)Lactate, EC 3.1.1.4
   4-hydroxyphenyllactate [cytosol] + H+ [cytosol] ⇌ H+ [extracellular] + 4-hydroxyphenyllactate [extracellular]

2789. Transport of 3- (3-Hydroxy-Phenyl)Propionate Hydroxy Derivative Glucuronide into Urine, EC 3.1.1.4
   3-(3-Hydroxy-Phenyl)Propionate Hydroxy Derivative Glucuronide [cytosol] ⇌ 3-(3-Hydroxy-Phenyl)Propionate Hydroxy Derivative Glucuronide [extracellular]
   Evidence: PMID 11375750

2790. Transpot of 3-Hydroxypropionate, EC 3.1.1.4
   hydracrylate [cytosol] ⇌ hydracrylate [extracellular]

2791. Transport of 3-Methoxytyramine, Diffusion, EC 3.1.1.4
   3-methoxytyramine [cytosol] → 3-methoxytyramine [extracellular] Closed in the default model.

2792. Transport of 3-Ureidoisobutyrate, Diffusion, EC 3.1.1.4
   3-ureidoisobutyrate [cytosol] → 3-ureidoisobutyrate [extracellular] Closed in the default model.

2793. Diffusion of 4-Acetamidobutanoate, EC 3.1.1.4
   4-acetamidobutanoate [extracellular] ⇌ 4-acetamidobutanoate [cytosol]

2794. Transport of 4- (Trimethylammonio)Butanoate, Sodium Symport, EC 3.1.1.4
   gamma-butyrobetaine [cytosol] + Na+ [cytosol] → Na+ [extracellular] + gamma-butyrobetaine [extracellular] Closed in the default model.

2795. Transport of 4- (Trimethylammonio)Butanoate, Proton Symport, EC 3.1.1.4
   gamma-butyrobetaine [cytosol] + H+ [cytosol] ⇌ H+ [extracellular] + gamma-butyrobetaine [extracellular]

2796. Transport of 5, 6-Dihydrouracil, Sodium Symport, EC 3.1.1.4
   5,6-Dihydrouracil [cytosol] + Na+ [cytosol] → Na+ [extracellular] + 5,6-Dihydrouracil [extracellular] Closed in the default model.

2797. Transport of 5, 6-Dihydrouracil, Diffusion, EC 3.1.1.4
   5,6-Dihydrouracil [cytosol] ⇌ 5,6-Dihydrouracil [extracellular]

2798. Transport of 5(S)-HPETE, Active Transport, EC 3.1.1.4
   5(S)-HPETE [cytosol] + ATP [cytosol] + H2O [cytosol] → ADP [cytosol] + H+ [cytosol] + Pi [cytosol] + 5(S)-HPETE [extracellular]
   Evidence: PMID 9831619, 5555776, 23104810 Closed in the default model.

2799. Transport of 5(S)-HPETE, Diffusion, EC 3.1.1.4
   5(S)-HPETE [cytosol] ⇌ 5(S)-HPETE [extracellular]

2800. D-Arabitol Transport via Diffusion, EC 3.1.1.4
   D-Arabitol [extracellular] → D-Arabitol [cytosol] Closed in the default model.

2801. D-Arabitol Transport in via Proton Symporter, EC 3.1.1.4
   H+ [extracellular] + D-Arabitol [extracellular] ⇌ H+ [cytosol] + D-Arabitol [cytosol]

2802. Transport of N-Acetyl-L-Glutamate, Diffusion, EC 3.1.1.4
   N-acetyl-L-glutamate [cytosol] → N-acetyl-L-glutamate [extracellular] Closed in the default model.

2803. Intra-Cellular Transport of Acetyl-Glycine, EC 3.1.1.4
   Acetyl-Glycine [mitochondria] ⇌ Acetyl-Glycine [cytosol]
   Evidence: PMID 24816252

2804. Extracellular Transport of Acetyl-Glycine, EC 3.1.1.4
   Acetyl-Glycine [cytosol] ⇌ Acetyl-Glycine [extracellular]
   Evidence: PMID 24816252

2805. Intracellular Transport of Acetyl-Lysine, EC 3.1.1.4
   Acetyl-L-Lysine [mitochondria] → Acetyl-L-Lysine [cytosol] Closed in the default model.

2806. Transport of Acetyl-Lysine, Extracellular, EC 3.1.1.4
   Acetyl-L-Lysine [cytosol] → Acetyl-L-Lysine [extracellular] Closed in the default model.

2807. Diffusion of N(2)-Acetyl-L-Ornithine, EC 3.1.1.4
   N-acetylornithine [cytosol] ⇌ N-acetylornithine [extracellular]

2808. Intra-Cellular Transport of Acetyl-Threonine, EC 3.1.1.4
   Acetyl-Threonine [mitochondria] → Acetyl-Threonine [cytosol]
   Evidence: PMID 24816252 Closed in the default model.

2809. Extracellular Transport of Acetyl-Threonine, EC 3.1.1.4
   Acetyl-Threonine [cytosol] → Acetyl-Threonine [extracellular]
   Evidence: PMID 24816252 Closed in the default model.

2810. Transport of Adipic Acid, Diffusion, EC 3.1.1.4
   Adipic Acid [cytosol] ⇌ Adipic Acid [extracellular]
   Evidence: PMID 20086080, 16829065, 19801636, 10446294

2811. Secretion of 2-Hydroxyadipic Acid, EC 3.1.1.4
   2-Hydroxyadipic Acid [cytosol] → 2-Hydroxyadipic Acid [extracellular] Closed in the default model.

2812. Transport of Allantoin, EC 3.1.1.4
   allantoin [cytosol] ⇌ allantoin [extracellular]

2813. Transport of S-Adenosyl-L-Methionine, Paracellular Transport, EC 3.1.1.4
   SAM [cytosol] ⇌ SAM [extracellular]
   Evidence: PMID 15901349

2814. Secretion of 19-Hydroxyandrost-4-Ene-3, 17-Dione, EC 3.1.2.2
   19-Hydroxyandrost-4-Ene-3,17-Dione [cytosol] → 19-Hydroxyandrost-4-Ene-3,17-Dione [extracellular] Closed in the default model.

2815. Transport of Biliverdin, EC 3.1.2.2
   biliverdin [cytosol] + Na+ [cytosol] → Na+ [extracellular] + biliverdin [extracellular] Closed in the default model.

2816. (S)-2-Aminobutanoate, EC 3.1.2.2
   (S)-2-aminobutanoate [cytosol] ⇌ (S)-2-aminobutanoate [extracellular]

2817. Transport of N-Acetylmethionine, Extracellular, EC 3.1.4.2
   Na+ [cytosol] + N-acetylmethionine [cytosol] → Na+ [extracellular] + N-acetylmethionine [extracellular]
   Genes: SLC13A3
   Evidence: PMID 15337171, 21554324 Closed in the default model.

2818. Transport of N-Acetylmethionine, Intracellular, EC 3.5.1.17
   N-acetylmethionine [cytosol] → N-acetylmethionine [mitochondria]
   Evidence: PMID 15337171, 21554324 Closed in the default model.

2819. Transport of Lithocholate, Intracellular
   lithocholate [endoplasmic reticulum] → lithocholate [cytosol] Closed in the default model.

2820. Transport of Lithocholate, Intracellular
   lithocholate [peroxisome] → lithocholate [cytosol] Closed in the default model.

2821. Transport of Deoxycholate
   3alpha,12alpha-dihydroxy-5beta-cholanate [cytosol] + ATP [cytosol] + H2O [cytosol] → ADP [cytosol] + H+ [cytosol] + Pi [cytosol] + 3alpha,12alpha-dihydroxy-5beta-cholanate [extracellular]
   Genes: ABCB11 or ABCC3 or ABCC11 Closed in the default model.

2822. Transport of 13(S)-HPODE, Active
   13(S)-HPODE [cytosol] + ATP [cytosol] + H2O [cytosol] → ADP [cytosol] + H+ [cytosol] + Pi [cytosol] + 13(S)-HPODE [extracellular]
   Evidence: PMID 9831619, 5555776, 23104810 Closed in the default model.

2823. Transport of 13(S)-HPODE, Diffusion
   13(S)-HPODE [cytosol] ⇌ 13(S)-HPODE [extracellular]